Limonene and pinene degradation in Paracoccus denitrificans
Subsystem of Paracoccus_MinimalMedia_exchanges (Riemer1818/cattlelyst_models_2021), a genome-scale metabolic model of Paracoccus denitrificans. It holds 3 reactions and 2 genes.
The model file names no subsystems; reactions are grouped by the subsystem or pathway that their identifiers have in BiGG, VMH, KEGG or MetaCyc, so a group may be only a fragment of its pathway.

1. trans-2-Methyl-5-isopropylhexa-2,5-dienal dehydrogenase, EC 1.2.1.-
   H2O + NAD + trans-2-Methyl-5-isopropylhexa-2,5-dienal <=> NADH + 2 H+ + trans-2-Methyl-5-isopropylhexa-2,5-dienoic acid  (cytosol_0)
   Genes: fig|266.10.peg.2539

2. cis-2-Methyl-5-isopropylhexa-2,5-dienal dehydrogenase, EC 1.2.1.-
   H2O + NAD + cis-2-Methyl-5-isopropylhexa-2,5-dienal <=> NADH + 2 H+ + cis-2-Methyl-5-isopropylhexa-2,5-dienoic acid  (cytosol_0)
   Genes: fig|266.10.peg.2539

3. 3-Isopropylbut-3-enoyl-CoA thioesterase, EC 3.1.2.-
   H2O + 3-Isopropylbut-3-enoyl-CoA <=> CoA + 2 H+ + 3-Isopropylbut-3-enoic acid  (cytosol_0)
   Genes: fig|266.10.peg.2615